One subsystem of KBase model GCF_000008985.1, a genome-scale metabolic model of Francisella tularensis subsp. tularensis SCHU S4: 5 reactions and 2 genes.
The model file names no subsystems; reactions are grouped by the subsystem or pathway that their identifiers have in BiGG, VMH, KEGG or MetaCyc, so a group may be only a fragment of its pathway.

1. Undecaprenyl-diphosphate phosphohydrolase, EC 3.6.1.27
   H2O + Bactoprenyl diphosphate => Phosphate + 2 H+ + Undecaprenylphosphate  (cytosol)

2. UDPMurAc(oyl-L-Ala-D-gamma-Glu-L-Lys-D-Ala-D-Ala):undecaprenyl-phosphate phospho-N-acetylmuramoyl-pentapeptide-transferase, EC 2.7.8.13
   Undecaprenylphosphate + UDPMurAc(oyl-L-Ala-D-gamma-Glu-L-Lys-D-Ala-D-Ala) <=> UMP + MurAc(oyl-L-Ala-D-gamma-Glu-L-Lys-D-Ala-D-Ala)-diphospho- undecaprenol  (cytosol)
   Genes: FTT_0450

3. UDP-N-acetylmuramoyl-L-alanyl-gamma-D-glutamyl-meso-2,6-diaminopimeloyl-D-alanyl-D-alanine:undecaprenyl-phosphate phospho-N-acetylmuramoyl-pentapeptide-transferase, EC 2.7.8.13
   Undecaprenylphosphate + UDP-N-acetylmuramoyl-L-alanyl-D-glutamyl-6-carboxy-L-lysyl-D-alanyl- D-alanine <=> UMP + Undecaprenyl-diphospho-N-acetylmuramoyl-L-alanyl-D-glutamyl-meso-2-6-diaminopimeloyl-D-alanyl-D-alanine  (cytosol)
   Genes: FTT_0450

4. UDP-N-acetyl-D-glucosamine:undecaprenyl-diphospho-N-acetylmuramoyl-L-alanyl-gamma-D-glutamyl-meso-2,6-diaminopimeloyl-D-alanyl-D-alanine 4-beta-N-acetylglucosaminlytransferase, EC 2.4.1.227
   UDP-N-acetylglucosamine + Undecaprenyl-diphospho-N-acetylmuramoyl-L-alanyl-D-glutamyl-meso-2-6-diaminopimeloyl-D-alanyl-D-alanine <=> UDP + Undecaprenyl-diphospho-N-acetylmuramoyl--N-acetylglucosamine-L-ala-D-glu-meso-2-6-diaminopimeloyl-D-ala-D-ala  (cytosol)
   Genes: FTT_0811c

5. UDP-N-acetyl-D-glucosamine:N-acetyl-alpha-D-muramyl(oyl-L-Ala-gamma-D-Glu-L-Lys-D-Ala-D-Ala)-diphosphoundecaprenol 4-beta-N-acetylglucosaminlytransferase, EC 2.4.1.227
   UDP-N-acetylglucosamine + MurAc(oyl-L-Ala-D-gamma-Glu-L-Lys-D-Ala-D-Ala)-diphospho- undecaprenol <=> UDP + Undecaprenyl-diphospho-N-acetylmuramoyl-(N-acetylglucosamine)-L-alanyl-gamma-D-glutamyl-L-lysyl-D-alanyl-D-alanine  (cytosol)
   Genes: FTT_0811c

Genes: FTT_0811c, FTT_0450

Subsystem: Peptidoglycan biosynthesis